coenzyme A biosynthesis I (prokaryotic) in an organism or community that the file does not name
Subsystem of model (chan-csu/OptForce_Bdoh), a genome-scale metabolic model of an organism or community that the file does not name. It holds 4 reactions and 3 genes.
The model file names no subsystems; reactions are grouped by the subsystem or pathway that their identifiers have in BiGG, VMH, KEGG or MetaCyc, so a group may be only a fragment of its pathway.

reaction | equation | compartment | EC | gene rule | PMID
phosphopantothenate-cysteine ligase | CTP + L-Cysteine + 4-phosphopantothenate → H+ + PPi + (R)-4'-Phosphopantothenoyl-L-cysteine + CMP | several | - | CLAU_3253 | -
N-[(R)-4'-Phosphopantothenoyl]-L-cysteine carboxy-lyase | H+ + (R)-4'-Phosphopantothenoyl-L-cysteine ⇌ CO2 + Phosphopantetheine | several | - | CLAU_3253 | -
ATP:pantetheine-4'-phosphate adenylyltransferase | H+ + ATP + Phosphopantetheine ⇌ PPi + Dephospho-CoA | several | - | CLAU_3270 | -
ATP:dephospho-CoA 3'-phosphotransferase | ATP + Dephospho-CoA ⇌ H+ + ADP + CoA | several | - | CLAU_1220 | -

Genes: CLAU_3270, CLAU_3253, CLAU_1220